Pentose phosphate pathway in Pseudomonas aeruginosa PAO1
Subsystem of genome-scale metabolic model for Pseudomonas aeruginosa PAO1 (medeirosfilho1/Integration-paeruginosa), a genome-scale metabolic model of Pseudomonas aeruginosa PAO1. It holds 21 reactions and 19 genes.

1. 4-Hydroxy-2-oxoglutarate glyoxylate-lyase, EC 4.1.3.16, 4.1.3.42
   Pyruvate + Glyoxalate ⇌ 4-Hydroxy-2-oxoglutarate  (cytosol)
   Genes: (PA3131) or (PA3181)
   Note: PROTEIN_ASSOCIATION: PA3131 or PA3181
PROTEIN_CLASS: 4.1.2.14|4.1.3.42
SOURCE: Opt208964
DGR: 3.21
DGR_ERROR: 0.35
KEGG: R00470|R00471
METACYC: 4OH2OXOGLUTARALDOL-RXN.c
BIGG: DDPGA
IMO1056: null
KEGG_PATHWAY: Glyoxylate and dicarboxylate metabolism
METACYC_PATHWAY: 4-Hydroxyproline-Degradation|Amino-Acid-Degradation|Degradation|HYDROXYPRODEG-PWY
MODELSEED_PATHWAY: Scenario:Glyoxylate bypass/AcetylCoA and Glyoxylate to Oxaloacetate
REFERENCES: null

2. D-Glucose-6-phosphate:NADP+ 1-oxoreductase, EC 1.1.1.363, 1.1.1.49
   NADPH + H+ + 6-phospho-D-glucono-1-5-lactone ⇌ NADP + D-glucose-6-phosphate  (cytosol)
   Genes: (zwf) or (PA5439)
   Note: PROTEIN_ASSOCIATION: Zwf or PA5439
PROTEIN_CLASS: 1.1.1.49
SOURCE: iMO1056|Opt208964
DGR: -2
DGR_ERROR: 1.61
KEGG: R00835
METACYC: null
BIGG: G6PDH|G6PDH2|G6PDH2r|G6PDHy|ZWF1
IMO1056: G6PDHy
KEGG_PATHWAY: null
METACYC_PATHWAY: null
MODELSEED_PATHWAY: Scenario:Pentose phosphate pathway/Glucose6P to Erythrose4P and Fructose6P;Scenario:Pentose phosphate pathway/Glucose6P to Glyceraldehyde3P and Fructose6P;Scenario:Pentose phosphate pathway/Glucose6P to Xylulose5P;Scenario:Pentose phosphate pathway/Glucose6P to Ribulose5P;Scenario:Pentose phosphate pathway/Glucose6P to Sedoheptulose7P and Glyceral

3. ATP:D-ribose 5-phosphotransferase, EC 2.7.1.15
   ATP + D-Ribose → ADP + ribose-5-phosphate  (cytosol)
   Genes: rbsK
   Note: PROTEIN_ASSOCIATION: RbsK
PROTEIN_CLASS: 2.7.1.15
SOURCE: iMO1056|Opt208964
DGR: -14.03
DGR_ERROR: 0.24
KEGG: R01051
METACYC: null
BIGG: RBKr
IMO1056: RBK
KEGG_PATHWAY: Pentose phosphate pathway
METACYC_PATHWAY: null
MODELSEED_PATHWAY: Scenario:D-ribose utilization/Ribose to Ribose5P;Scenario:D-ribose utilization/Ribose5P to Ribulose5P
REFERENCES: null

4. ATP:D-ribose-5-phosphate pyrophosphotransferase, EC 2.7.6.1
   ATP + ribose-5-phosphate ⇌ AMP + PRPP  (cytosol)
   Genes: prs
   Note: PROTEIN_ASSOCIATION: Prs
PROTEIN_CLASS: 2.7.6.1
SOURCE: iMO1056|Opt208964
DGR: -14.03
DGR_ERROR: 0.24
KEGG: R01049
METACYC: PRPPSYN-RXN.c
BIGG: null
IMO1056: PRPPS
KEGG_PATHWAY: Pentose phosphate pathway|Purine metabolism
METACYC_PATHWAY: Biosynthesis|Cell-Structure-Biosynthesis|Cell-Wall-Biosynthesis|Other-biosynthesis|PRPP-Biosynthesis|PRPP-PWY|PWY-6404|PWY0-662
MODELSEED_PATHWAY: Scenario:Pentose phosphate pathway/Glucose6P to Erythrose4P and Fructose6P;Scenario:Pentose phosphate pathway/Glucose6P to Ribulose5P;Scenario:Pentose phosphate pathway/Glucose6P to Sedoheptulose7P and Glyceraldehy

5. D-Ribose-5-phosphate ketol-isomerase, EC 5.3.1.6
   ribose-5-phosphate ⇌ D-Ribulose5-phosphate  (cytosol)
   Genes: rpiA
   Note: PROTEIN_ASSOCIATION: RpiA
PROTEIN_CLASS: 5.3.1.6
SOURCE: iMO1056|Opt208964
DGR: 0.62
DGR_ERROR: 1.3
KEGG: R01056
METACYC: RIB5PISOM-RXN.c
BIGG: null
IMO1056: RPI
KEGG_PATHWAY: Pentose phosphate pathway|Carbon fixation in photosynthetic organisms
METACYC_PATHWAY: Autotrophic-CO2-Fixation|Biosynthesis|C1-COMPOUNDS|CALVIN-PWY|CARBO-BIOSYNTHESIS|CO2-Fixation|Carbohydrates-Biosynthesis|Carbohydrates-Degradation|Degradation|Energy-Metabolism|Fermentation|Formaldehyde-Assimilation|NONOXIPENT-PWY|P124-PWY|P185-PWY|PENTOSE-P-PWY|PHOTOALL-PWY|PWY-1861|PWY-5723|PWY-6886|PWY-6901|Pentose-Phosphate-Cycle|P

6. D-Ribulose-5-phosphate 3-epimerase, EC 5.1.3.1
   D-Ribulose5-phosphate ⇌ D-Xylulose5-phosphate  (cytosol)
   Genes: rpe
   Note: PROTEIN_ASSOCIATION: Rpe
PROTEIN_CLASS: 5.1.3.1
SOURCE: iMO1056|Opt208964
DGR: 0
DGR_ERROR: 2
KEGG: R01529
METACYC: RIBULP3EPIM-RXN.c
BIGG: RPE|RPE1
IMO1056: RPE
KEGG_PATHWAY: Pentose phosphate pathway|Pentose and glucuronate interconversions|Carbon fixation in photosynthetic organisms
METACYC_PATHWAY: Autotrophic-CO2-Fixation|Biosynthesis|C1-COMPOUNDS|CALVIN-PWY|CARBO-BIOSYNTHESIS|CO2-Fixation|Carbohydrates-Biosynthesis|Carbohydrates-Degradation|D-Arabinose-Degradation|DARABCAT-PWY|Degradation|Energy-Metabolism|Fermentation|Formaldehyde-Assimilation|NONOXIPENT-PWY|P122-PWY|P124-PWY|P185-PWY|P

7. D-Fructose 6-phosphate:D-glyceraldehyde-3-phosphate glycolaldehyde, EC 2.2.1.1
   D-fructose-6-phosphate + Glyceraldehyde3-phosphate ⇌ D-Xylulose5-phosphate + D-Erythrose4-phosphate  (cytosol)
   Genes: tktA
   Note: PROTEIN_ASSOCIATION: TktA
PROTEIN_CLASS: 2.2.1.1
SOURCE: Opt208964
DGR: 1.75
DGR_ERROR: 1.29
KEGG: R01067|R01830
METACYC: null
BIGG: TKT2
IMO1056: TKT2
KEGG_PATHWAY: Carbon fixation in photosynthetic organisms
METACYC_PATHWAY: null
MODELSEED_PATHWAY: Scenario:Pentose phosphate pathway/Glucose6P to Erythrose4P and Fructose6P;Scenario:Pentose phosphate pathway/Glucose6P to Ribulose5P;Scenario:Pentose phosphate pathway/Glucose6P to Sedoheptulose7P and Glyceraldehyde3P;Scenario:Calvin-Benson cycle/Glyceraldehyde3P to Ribulose15BP;Scenario:Pentose phosphate pathway/Glucose6P to Glyceraldehyde3P and

8. Sedoheptulose-7-phosphate:D-glyceraldehyde-3-phosphate, EC 2.2.1.1
   ribose-5-phosphate + D-Xylulose5-phosphate ⇌ Glyceraldehyde3-phosphate + Sedoheptulose7-phosphate  (cytosol)
   Genes: tktA
   Note: PROTEIN_ASSOCIATION: TktA
PROTEIN_CLASS: 2.2.1.1
SOURCE: Opt208964
DGR: -2.08
DGR_ERROR: 1.34
KEGG: R01641
METACYC: 1TRANSKETO-RXN.c
BIGG: null
IMO1056: TKT1
KEGG_PATHWAY: Pentose phosphate pathway|Carbon fixation in photosynthetic organisms
METACYC_PATHWAY: Autotrophic-CO2-Fixation|Biosynthesis|C1-COMPOUNDS|CALVIN-PWY|CARBO-BIOSYNTHESIS|CO2-Fixation|Carbohydrates-Biosynthesis|Carbohydrates-Degradation|Degradation|Energy-Metabolism|Fermentation|Formaldehyde-Assimilation|NONOXIPENT-PWY|P124-PWY|P185-PWY|P21-PWY|PENTOSE-P-PWY|PHOTOALL-PWY|PWY-1861|PWY-5723|PWY-6886|PWY-6901|Pentose-Phosphate-Cyc

9. Sedoheptulose-7-phosphate:D-glyceraldehyde-3-phosphate, EC 2.2.1.2
   D-fructose-6-phosphate + D-Erythrose4-phosphate ⇌ Glyceraldehyde3-phosphate + Sedoheptulose7-phosphate  (cytosol)
   Genes: tal
   Note: PROTEIN_ASSOCIATION: Tal
PROTEIN_CLASS: 2.2.1.2
SOURCE: Opt208964
DGR: -1.75
DGR_ERROR: 1.29
KEGG: R01827|R08575
METACYC: TRANSALDOL-RXN.c
BIGG: null
IMO1056: TAL
KEGG_PATHWAY: Pentose phosphate pathway
METACYC_PATHWAY: C1-COMPOUNDS|Carbohydrates-Degradation|Degradation|Energy-Metabolism|Fermentation|Formaldehyde-Assimilation|NONOXIPENT-PWY|P124-PWY|P185-PWY|PENTOSE-P-PWY|PWY-1861|PWY-5723|PWY-6901|Pentose-Phosphate-Cycle|Sugars-And-Polysaccharides|Xylose-Degradation
MODELSEED_PATHWAY: Scenario:Pentose phosphate pathway/Glucose6P to Erythrose4P and Fructose6P;Scenario:Pentose phosphate pathway

10. 2-dehydro-3-deoxy-D-gluconate-6-phosphate, EC 4.1.2.-, 4.1.2.14
   Pyruvate + Glyceraldehyde3-phosphate ⇌ 2-Keto-3-deoxy-6-phosphogluconate  (cytosol)
   Genes: (PA3131) or (PA3181)
   Note: PROTEIN_ASSOCIATION: PA3131 or PA3181
PROTEIN_CLASS: 4.1.2.14
SOURCE: Opt208964
DGR: 0.75
DGR_ERROR: 0.29
KEGG: R05605
METACYC: KDPGALDOL-RXN.c
BIGG: EDA
IMO1056: EDA
KEGG_PATHWAY: Pentose phosphate pathway|Pentose and glucuronate interconversions
METACYC_PATHWAY: Carbohydrates-Degradation|Degradation|ENTNER-DOUDOROFF-PWY|Energy-Metabolism|GLYCOLYSIS-E-D|PWY-2221|PWY-6507|PWY-6516|SECONDARY-METABOLITE-DEGRADATION|Sugar-Derivatives|Sugars-And-Polysaccharides
MODELSEED_PATHWAY: Scenario:Entner-Doudoroff Pathway/Gluconate to Glyceraldehyde3P and Pyruvate;Scenario:Entner-Doudoroff Pathway/Phosphog

11. ATP:D-Gluconate 6-phosphotransferase, EC 2.7.1.12
   ATP + GLCN → ADP + 6-Phospho-D-gluconate  (cytosol)
   Genes: PA2321
   Note: PROTEIN_ASSOCIATION: PA2321
PROTEIN_CLASS: 2.7.1.12
SOURCE: iMO1056|Opt208964
DGR: -14.03
DGR_ERROR: 0.24
KEGG: R01737
METACYC: GLUCONOKIN-RXN.c
BIGG: GNK|GNKr
IMO1056: GNK
KEGG_PATHWAY: Pentose phosphate pathway
METACYC_PATHWAY: Biosynthesis|CARBO-BIOSYNTHESIS|CARBOXYLATES-DEG|Carbohydrates-Biosynthesis|Degradation|GLUCONSUPER-PWY|IDNCAT-PWY|KETOGLUCONMET-PWY|PWY-5530|SECONDARY-METABOLITE-DEGRADATION|SUGAR-ACIDS-DEG|Sorbitol-Biosynthesis|Sugar-Alcohols-Biosynthesis|Sugar-Derivatives
MODELSEED_PATHWAY: Scenario:Entner-Doudoroff Pathway/Gluconate to Glyceraldehyde3P and Pyruvate;Scenario:Entner

12. 6-Phospho-D-gluconate hydro-lyase, EC 4.2.1.12
   6-Phospho-D-gluconate → H2O + 2-Keto-3-deoxy-6-phosphogluconate  (cytosol)
   Genes: edd
   Note: PROTEIN_ASSOCIATION: Edd
PROTEIN_CLASS: 4.2.1.12
SOURCE: iMO1056|Opt208964
DGR: -8.17
DGR_ERROR: 0.69
KEGG: R02036
METACYC: PGLUCONDEHYDRAT-RXN.c
BIGG: EDD|PGDHY
IMO1056: PGDHY
KEGG_PATHWAY: Pentose phosphate pathway
METACYC_PATHWAY: ENTNER-DOUDOROFF-PWY|Energy-Metabolism|GLYCOLYSIS-E-D
MODELSEED_PATHWAY: Scenario:Entner-Doudoroff Pathway/Gluconate to Glyceraldehyde3P and Pyruvate;Scenario:Entner-Doudoroff Pathway/Phosphogluconate to Glyceraldehyde3P and Pyruvate;Scenario:Entner-Doudoroff Pathway/Glucose to Phosphogluconate;Scenario:Entner-Doudoroff Pathway/Gluconate to Phosphogluconate
REFERE

13. 6-Phospho-D-glucono-1,5-lactone lactonohydrolase, EC 3.1.1.31
   H2O + 6-phospho-D-glucono-1-5-lactone → H+ + 6-Phospho-D-gluconate  (cytosol)
   Genes: pgl
   Note: PROTEIN_ASSOCIATION: Pgl
PROTEIN_CLASS: 3.1.1.31
SOURCE: iMO1056|Opt208964
DGR: -5.48
DGR_ERROR: 1.42
KEGG: R02035
METACYC: 6PGLUCONOLACT-RXN.c
BIGG: PGL|SOL1|SOL2|SOL3|SOL4
IMO1056: PGL
KEGG_PATHWAY: Pentose phosphate pathway
METACYC_PATHWAY: C1-COMPOUNDS|Carbohydrates-Degradation|Degradation|Energy-Metabolism|Fermentation|Formaldehyde-Oxidation|GLYCOLYSIS-E-D|OXIDATIVEPENT-PWY|P122-PWY|PENTOSE-P-PWY|PWY-6901|Pentose-Phosphate-Cycle|RUMP-PWY|Sugars-And-Polysaccharides|Xylose-Degradation
MODELSEED_PATHWAY: Scenario:Pentose phosphate pathway/Glucose6P to Erythrose4P and Fructose6P;Scenario:Pent

14. ATP:2-dehydro-D-gluconate 6-phosphate, EC 2.7.1.13
   ATP + 2-Dehydro-D-gluconate → ADP + 6-Phospho-2-dehydro-D-gluconate  (cytosol)
   Genes: PA2261
   Note: PROTEIN_ASSOCIATION: PA2261
PROTEIN_CLASS: 2.7.1.13
SOURCE: iMO1056
DGR: -14.03
DGR_ERROR: 0.24
KEGG: R02658
METACYC: DEHYDOGLUCONOKINASE-RXN.c
BIGG: null
IMO1056: DHGLCNKi
KEGG_PATHWAY: Pentose phosphate pathway
METACYC_PATHWAY: Carbohydrates-Degradation|DHGLUCONATE-PYR-CAT-PWY|Degradation|SECONDARY-METABOLITE-DEGRADATION|SUGAR-ACIDS-DEG|Sugar-Derivatives|Sugars-And-Polysaccharides
MODELSEED_PATHWAY: null
REFERENCES: null

15. 6-phospho-D-gluconate:NADP+ 2-oxidoreductase, EC 1.1.1.43
   NADPH + H+ + 6-Phospho-2-dehydro-D-gluconate → NADP + 6-Phospho-D-gluconate  (cytosol)
   Genes: PA2263
   Note: PROTEIN_ASSOCIATION: PA2263
PROTEIN_CLASS: 1.1.1.43
SOURCE: iMO1056
DGR: 6.22
DGR_ERROR: 1.1
KEGG: R02034
METACYC: 1.1.1.43-RXN.c.metaexp.NADP_NADPH
BIGG: PGC2Di|PGLCNDH
IMO1056: PGC2Di
KEGG_PATHWAY: Pentose phosphate pathway|Glutathione metabolism
METACYC_PATHWAY: Carbohydrates-Degradation|DHGLUCONATE-PYR-CAT-PWY|Degradation|SECONDARY-METABOLITE-DEGRADATION|SUGAR-ACIDS-DEG|Sugar-Derivatives|Sugars-And-Polysaccharides
MODELSEED_PATHWAY: null
REFERENCES: null

16. Deoxyribokinase, EC 2.7.1.15
   ATP + Thyminose ⇌ ADP + deoxyribose-5-phosphate  (cytosol)
   Genes: rbsK
   Note: PROTEIN_ASSOCIATION: RbsK
PROTEIN_CLASS: 2.7.1.15
SOURCE: Opt208964
DGR: 14.03
DGR_ERROR: 0.24
KEGG: R02750
METACYC: null
BIGG: DRBK|DRBKr|RBK1_2
IMO1056: null
KEGG_PATHWAY: Pentose phosphate pathway
METACYC_PATHWAY: null
MODELSEED_PATHWAY: Scenario:Deoxyribose and Deoxynucleoside Catabolism/Deoxyadenosine to Glyceraldehyde3P;Scenario:Deoxyribose and Deoxynucleoside Catabolism/Thymidine to Glyceraldehyde3P;Scenario:Deoxyribose and Deoxynucleoside Catabolism/Deoxyribose to Glyceraldehyde3P;Scenario:Deoxyribose and Deoxynucleoside Catabolism/Deoxyuridine to Glyceraldehyde3P;Scenario:Deoxyribose 

17. D-Gluconate dehydrogenase (NADP) (inner membrane), EC 1.1.1.215
   NADP [cytosol] + GLCN [periplasm] → NADPH [cytosol] + H+ [cytosol] + 2-Dehydro-D-gluconate [periplasm]
   Genes: PA2264 and PA2265 and PA2266
   Note: PROTEIN_ASSOCIATION: PA2264 and PA2265 and PA2266
PROTEIN_CLASS: 1.1.99.3
SOURCE: Opt208964
DGR: 6.22
DGR_ERROR: 1.1
KEGG: R01739
METACYC: 1.1.1.215-RXN.c
BIGG: 2DGLCNRy
IMO1056: null
KEGG_PATHWAY: Pentose phosphate pathway
METACYC_PATHWAY: Degradation|KETOGLUCONMET-PWY|SECONDARY-METABOLITE-DEGRADATION|SUGAR-ACIDS-DEG|Sugar-Derivatives
MODELSEED_PATHWAY: Scenario:D-gluconate and ketogluconates metabolism/Dehydrogluconate to Phosphogluconate
REFERENCES: null

18. D-Gluconate dehydrogenase (FAD) (inner membrane), EC 1.1.99.3
   FAD [cytosol] + GLCN [periplasm] → FADH2 [cytosol] + 2-Dehydro-D-gluconate [periplasm]
   Genes: PA2264 and PA2265 and PA2266
   Note: PROTEIN_ASSOCIATION: PA2264 and PA2265 and PA2266
PROTEIN_CLASS: 1.1.99.3
SOURCE: Opt208964
DGR: -3.1
DGR_ERROR: 1.85
KEGG: R01741
METACYC: null
BIGG: null
IMO1056: null
KEGG_PATHWAY: Pentose phosphate pathway
METACYC_PATHWAY: null
MODELSEED_PATHWAY: Scenario:D-gluconate and ketogluconates metabolism/Dehydrogluconate to Phosphogluconate
REFERENCES: null

19. D-Gluconate dehydrogenase (NAD) (inner membrane)
   NAD [cytosol] + GLCN [periplasm] → NADH [cytosol] + H+ [cytosol] + 2-Dehydro-D-gluconate [periplasm]
   Genes: PA2264 and PA2265 and PA2266
   Note: PROTEIN_ASSOCIATION: PA2264 and PA2265 and PA2266
PROTEIN_CLASS: 1.1.99.3
SOURCE: iMO1056
DGR: 6.22
DGR_ERROR: 1.09509
KEGG: null
METACYC: null
BIGG: null
IMO1056: 2DGLCNRy2i
KEGG_PATHWAY: null
METACYC_PATHWAY: null
MODELSEED_PATHWAY: null
REFERENCES: null

20. Glucose dehydrogenase (NADP) (inner membrane)
   NADP [cytosol] + D-Glucose [periplasm] → NADPH [cytosol] + H+ [cytosol] + Gluconolactone [periplasm]
   Genes: gcd
   Note: PROTEIN_ASSOCIATION: Gcd
PROTEIN_CLASS: 1.1.5.2
SOURCE: iMO1056
DGR: -2
DGR_ERROR: 1.60921
KEGG: null
METACYC: null
BIGG: null
IMO1056: G1Dy2
KEGG_PATHWAY: null
METACYC_PATHWAY: null
MODELSEED_PATHWAY: null
REFERENCES: null

21. quinoprotein glucose dehydrogenase
   Ubiquinone-8 [cytosol] + D-Glucose [periplasm] → Ubiquinol-8 [cytosol] + Gluconolactone [periplasm]
   Genes: gcd
   Note: PROTEIN_ASSOCIATION: Gcd
PROTEIN_CLASS: 1.1.5.2
SOURCE: iMO1056
DGR: 149.1
DGR_ERROR: 4.19718
KEGG: null
METACYC: null
BIGG: null
IMO1056: QGDH
KEGG_PATHWAY: null
METACYC_PATHWAY: null
MODELSEED_PATHWAY: null
REFERENCES: null

Genes: PA3131, PA3181, zwf, PA5439, prs, rbsK, rpiA, tktA, rpe, PA2321, tal, PA2263, pgl, edd, PA2261, PA2264, PA2265, PA2266, gcd